Drug metabolism - cytochrome P450 in an organism or community that the file does not name
Subsystem of HOT1A3_Union_gapfill_model_SEED_model (wosnat/HOT1A3-model), a genome-scale metabolic model of an organism or community that the file does not name. It holds 6 reactions and 14 genes.
The model file names no subsystems; reactions are grouped by the subsystem or pathway that their identifiers have in BiGG, VMH, KEGG or MetaCyc, so a group may be only a fragment of its pathway.

1. 4 glutathionyl cyclophosphamide hydrolase (rxn11808_c0), EC 2.5.1.18
   GSH + Aldophosphamide ⇌ H2O + 4-Glutathionyl cyclophosphamide  (cytosol_0)
   Genes: ACZ81_RS15455 or ACZ81_RS00775 or ACZ81_RS08480 or ACZ81_RS19825 or ACZ81_RS18235 or ACZ81_RS14980

2. 4-hydroxy-5-phenyltetrahydro-1,3-oxazin-2-one:NAD+ oxidoreductase (rxn11838_c0), EC 1.1.1.1
   NAD + 4-Hydroxy-5-phenyltetrahydro-1,3-oxazin-2-one ⇌ NADH + H+ + 5-Phenyl-1,3-oxazinane-2,4-dione  (cytosol_0)
   Genes: ACZ81_RS08955 or ACZ81_RS15075 or ACZ81_RS11285 or ACZ81_RS07000 or ACZ81_RS15785 or ACZ81_RS02770 or ACZ81_RS01595

3. Monoethylglycinexylidide amidohydrolase (rxn12033_c0), EC 3.1.1.1
   H2O + Monoethylglycinexylidide ⇌ H+ + 2,6-DMA + N-Ethylglycine  (cytosol_0)
   Genes: ACZ81_RS00530

4. Lidocaine amidohydrolase (rxn11828_c0), EC 3.1.1.1
   H2O + Lidocaine ⇌ H+ + 2,6-DMA + N,N-Diethylglycine  (cytosol_0)
   Genes: ACZ81_RS00530

5. alcophosphamide:NAD+ oxidoreductase (rxn11809_c0), EC 1.1.1.1
   NADH + H+ + Aldophosphamide ⇌ NAD + Alcophosphamide  (cytosol_0)
   Genes: ACZ81_RS11285 or ACZ81_RS15075 or ACZ81_RS08955 or ACZ81_RS01595 or ACZ81_RS07000 or ACZ81_RS15785 or ACZ81_RS02770

6. 2-phenyl-1,3-propanediol monocarbamate:NAD+ oxidoreductase (rxn11834_c0), EC 1.1.1.1
   NAD + 2-Phenyl-1,3-propanediol monocarbamate ⇌ NADH + H+ + 3-Carbamoyl-2-phenylpropionaldehyde  (cytosol_0)
   Genes: ACZ81_RS11285 or ACZ81_RS15075 or ACZ81_RS08955 or ACZ81_RS01595 or ACZ81_RS02770 or ACZ81_RS07000 or ACZ81_RS15785

Genes: ACZ81_RS15455, ACZ81_RS00775, ACZ81_RS08480, ACZ81_RS19825, ACZ81_RS18235, ACZ81_RS14980, ACZ81_RS08955, ACZ81_RS15075, ACZ81_RS11285, ACZ81_RS07000, ACZ81_RS15785, ACZ81_RS02770, ACZ81_RS01595, ACZ81_RS00530